AC (cumbof/muODE): ethanolamine utilization
Organism: an organism or community that the file does not name
23 reactions and 11 genes.

reaction | equation | compartment | EC | gene rule | PMID
rxn00225_c0: ATP:acetate phosphotransferase | ATP + Acetate <=> ADP + Acetylphosphate | cytosol | 2.7.2.1 | CP102254_1_2187 | -
rxn00173_c0: acetyl-CoA:phosphate acetyltransferase | Phosphate + Acetyl-CoA <=> CoA + Acetylphosphate | cytosol | 2.3.1.8 | CP102254_1_2188 | -
rxn00543_c0: Ethanol:NAD+ oxidoreductase | NAD + Ethanol <=> H+ + NADH + Acetaldehyde | cytosol | 1.1.1.1 | CP102254_1_1132 or CP102254_1_1428 or CP102254_1_157 or CP102254_1_2077 or CP102254_1_2366 or CP102254_1_777 | -
rxn00171_c0: acetaldehyde:NAD+ oxidoreductase (CoA-acetylating) | NAD + CoA + Acetaldehyde <=> H+ + NADH + Acetyl-CoA | cytosol | 1.2.1.10 | - | -
rxn00763_c0: Glycerol:NAD+ oxidoreductase | NAD + Glycerol <=> H+ + NADH + D-Glyceraldehyde | cytosol | 1.1.1.1 | CP102254_1_1132 or CP102254_1_1428 or CP102254_1_157 or CP102254_1_2077 or CP102254_1_2366 or CP102254_1_2567 or CP102254_1_3108 or CP102254_1_777 or CP102254_1_817 | -
rxn00869_c0: butanal:NAD+ oxidoreductase (CoA-acylating) | NAD + CoA + Butanal <=> H+ + NADH + Butyryl-CoA | cytosol | 1.2.1.10 | - | -
rxn00985_c0: ATP:propanoate phosphotransferase | ATP + Propionate <=> ADP + Propionyl phosphate | cytosol | 2.7.2.15, 2.7.2.1 | CP102254_1_2187 | -
rxn01530_c0: Retinol:NAD+ oxidoreductase | NAD + Retinol <=> H+ + NADH + Retinal | cytosol | 1.1.1.1 | CP102254_1_1132 or CP102254_1_1428 or CP102254_1_157 or CP102254_1_2077 or CP102254_1_2366 or CP102254_1_777 | -
rxn01608_c0: (R)-Mevalonate:NAD+ oxidoreductase | NADH + Mevaldate => NAD + Mevalonic acid | cytosol | 1.1.1.1 | CP102254_1_1132 or CP102254_1_1428 or CP102254_1_157 or CP102254_1_2077 or CP102254_1_2366 or CP102254_1_777 | -
rxn01710_c0: Propane-1,3-diol:NAD+ 1-oxidoreductase | H+ + NADH + Propanal <=> NAD + Optal | cytosol | 1.1.1.1 | CP102254_1_1132 or CP102254_1_1428 or CP102254_1_157 or CP102254_1_2077 or CP102254_1_2366 or CP102254_1_777 | -
rxn01902_c0: Phenylethylalcohol:NAD+ oxidoreductase | NAD + 2-phenylethanol <=> H+ + NADH + alpha-Tolualdehyde | cytosol | 1.1.1.1 | CP102254_1_1132 or CP102254_1_1428 or CP102254_1_157 or CP102254_1_2077 or CP102254_1_2366 or CP102254_1_777 | -
rxn02996_c0: 4-Hydroxyphenylethanol:NAD+ oxidoreductase | NAD + Tyrosol <=> H+ + NADH + 4-Hydroxyphenylacetaldehyde | cytosol | 1.1.1.1 | CP102254_1_1132 or CP102254_1_1428 or CP102254_1_157 or CP102254_1_2077 or CP102254_1_2366 or CP102254_1_777 | -
rxn03282_c0: rxn03282 | NAD + 5beta-Cholestane-3alpha,7alpha,26-triol <=> H+ + NADH + 3alpha,7alpha-Dihydroxy-5beta-cholestan-26-al | cytosol | 1.1.1.1 | CP102254_1_1132 or CP102254_1_1428 or CP102254_1_157 or CP102254_1_2077 or CP102254_1_2366 or CP102254_1_777 | -
rxn03333_c0: 3,4-Dihydroxyphenylethyleneglycol:NAD+ oxidoreductase | NAD + 3,4-Dihydroxyphenylethyleneglycol <=> H+ + NADH + 3,4-Dihydroxymandelaldehyde | cytosol | 1.1.1.1 | CP102254_1_1132 or CP102254_1_1428 or CP102254_1_157 or CP102254_1_2077 or CP102254_1_2366 or CP102254_1_777 | -
rxn03955_c0: 3-Methylbutanol:NAD(P) oxidoreductase | NAD + Isoamyl alcohol <=> H+ + NADH + 3-Methylbutanal | cytosol | 1.1.1.1 | CP102254_1_1132 or CP102254_1_1428 or CP102254_1_157 or CP102254_1_2077 or CP102254_1_2366 or CP102254_1_777 | -
rxn04726_c0: 1-hydroxymethylnaphthalene:NAD+ oxidoreductase | NAD + 1-Naphthalenemethanol <=> H+ + NADH + 1-Naphthaldehyde | cytosol | 1.1.1.1 | CP102254_1_1132 or CP102254_1_1428 or CP102254_1_157 or CP102254_1_2077 or CP102254_1_2366 or CP102254_1_777 | -
rxn04736_c0: (2-naphthyl)methanol:NAD+ oxidoreductase | NAD + (2-Naphthyl)methanol <=> H+ + NADH + 2-Naphthaldehyde | cytosol | 1.1.1.1 | CP102254_1_1132 or CP102254_1_1428 or CP102254_1_157 or CP102254_1_2077 or CP102254_1_2366 or CP102254_1_777 | -
rxn04908_c0: Trichloroethanol:NAD+ oxidoreductase | H+ + NADH + Chloral hydrate => H2O + NAD + Trichloroethanol | cytosol | 1.1.1.1 | CP102254_1_1132 or CP102254_1_1428 or CP102254_1_157 or CP102254_1_2077 or CP102254_1_2366 or CP102254_1_777 | -
rxn11809_c0: alcophosphamide:NAD+ oxidoreductase | H+ + NADH + Aldophosphamide <=> NAD + Alcophosphamide | cytosol | 1.1.1.1 | CP102254_1_1132 or CP102254_1_1428 or CP102254_1_157 or CP102254_1_2077 or CP102254_1_2366 or CP102254_1_777 | -
rxn11834_c0: 2-phenyl-1,3-propanediol monocarbamate:NAD+ oxidoreductase | NAD + 2-Phenyl-1,3-propanediol monocarbamate <=> H+ + NADH + 3-Carbamoyl-2-phenylpropionaldehyde | cytosol | 1.1.1.1 | CP102254_1_1132 or CP102254_1_1428 or CP102254_1_157 or CP102254_1_2077 or CP102254_1_2366 or CP102254_1_777 | -
rxn11838_c0: 4-hydroxy-5-phenyltetrahydro-1,3-oxazin-2-one:NAD+ oxidoreductase | NAD + 4-Hydroxy-5-phenyltetrahydro-1,3-oxazin-2-one <=> H+ + NADH + 5-Phenyl-1,3-oxazinane-2,4-dione | cytosol | 1.1.1.1 | CP102254_1_1132 or CP102254_1_1428 or CP102254_1_157 or CP102254_1_2077 or CP102254_1_2366 or CP102254_1_777 | -
rxn14054_c0: trans-3-Chloro-2-propene-1-ol:NAD+ oxidoreductase | NAD + trans-3-Chloro-2-propene-1-ol <=> H+ + NADH + 3-Chloroallyl aldehyde | cytosol | 1.1.1.1 | CP102254_1_1132 or CP102254_1_1428 or CP102254_1_157 or CP102254_1_2077 or CP102254_1_2366 or CP102254_1_777 | -
rxn14089_c0: cis-3-Chloro-2-propene-1-ol:NAD+ oxidoreductase | NAD + cis-3-Chloro-2-propene-1-ol <=> H+ + NADH + cis-3-Chloroallyl aldehyde | cytosol | 1.1.1.1 | CP102254_1_1132 or CP102254_1_1428 or CP102254_1_157 or CP102254_1_2077 or CP102254_1_2366 or CP102254_1_777 | -